Genome-scale model of Yarrowia lipolytica W29 (yhong075-sketch/iyali26_gem): Pentose phosphate pathway
Organism: Yarrowia lipolytica
13 reactions and 12 genes.

1. deoxyribokinase (R263), EC 2.7.1.15
   ATP + 2-deoxy-D-ribose → ADP + 2-deoxy-D-ribose 5-phosphate  (cytoplasm)
   Genes: YALI1_B19576g [YALI1B19576g]
   MetaNetX MNXR175722

2. ribokinase (R701), EC 2.7.1.15
   ATP + D-ribose → ADP + ribose-5-phosphate  (cytoplasm)
   Genes: YALI1_B19576g [YALI1B19576g]
   MetaNetX MNXR175722

3. ribose-5-phosphate isomerase (R712), EC 5.3.1.6
   D-ribulose 5-phosphate ⇌ ribose-5-phosphate  (cytoplasm)
   Genes: COBRAProtein609 [YALI1B09025g] or COBRAProtein610 [YALI1F02518g]
   KEGG R01056; MetaNetX MNXR189850

4. transketolase 1 (R765), EC 2.2.1.1
   ribose-5-phosphate + D-xylulose 5-phosphate ⇌ glyceraldehyde 3-phosphate + sedoheptulose 7-phosphate + 2 H+_p+1  (cytoplasm)
   Genes: COBRAProtein646 [YALI1E07744g]
   MetaNetX MNXR104868

5. transketolase 2 (R766), EC 2.2.1.1
   D-erythrose 4-phosphate + D-xylulose 5-phosphate ⇌ D-fructose 6-phosphate + glyceraldehyde 3-phosphate + 4 H+_p+1  (cytoplasm)
   Genes: COBRAProtein646 [YALI1E07744g]
   MetaNetX MNXR146555

6. ATP:D-Gluconate 6-phosphotransferase (R1911), EC 2.7.1.12
   ATP + D-gluconate + H+_p+1 → ADP + 6-phospho-D-gluconate  (cytoplasm)
   Genes: YALI1_F11199g [YALI1F11199g]
   Rhea 19433, 19434; KEGG R01737; MetaNetX MNXR100390

7. phosphogluconate dehydrogenase (R639), EC 1.1.1.44
   NADP(+)_C21H28N7O17P3 + 6-phospho-D-gluconate → NADPH + CO2 + D-ribulose 5-phosphate + H+_p+1  (cytoplasm)
   Genes: YALI1_B20462g [YALI1B20462g]
   Rhea 10116, 10117; KEGG R01528; MetaNetX MNXR100389

8. D-Gluconate:NADP+ 5-oxidoreductase (R2000), EC 1.1.1.-, 1.1.1.69
   H+_p+1 + NADPH + 5-Keto-D-Gluconic Acid → NADP(+)_C21H28N7O17P3 + D-gluconate  (cytoplasm)
   Rhea 23936, 23937; KEGG R01740; MetaNetX MNXR95065

9. glucose 6-phosphate dehydrogenase (R325), EC 1.1.1.49, 1.1.1.47, 1.1.1.363
   NADP(+)_C21H28N7O17P3 + D-glucose 6-phosphate → H+_p+1 + NADPH + 6-O-phosphono-D-glucono-1,5-lactone  (cytoplasm)
   Genes: COBRAProtein359 [YALI1E26811g]
   Rhea 15841, 15842; KEGG R00835; MetaNetX MNXR192434

10. 6-phosphogluconolactonase (R71), EC 3.1.1.31
   H2O + 6-O-phosphono-D-glucono-1,5-lactone → 6-phospho-D-gluconate  (cytoplasm)
   Genes: YALI1_C26276g [YALI1C26276g] or COBRAProtein70 [YALI1E14505g]
   Rhea 12556, 12557; KEGG R02035; MetaNetX MNXR188641

11. ribulose 5-phosphate 3-epimerase (R714), EC 5.1.3.1
   D-ribulose 5-phosphate ⇌ D-xylulose 5-phosphate  (cytoplasm)
   Genes: YALI1_C16621g [YALI1C16621g]
   Rhea 13677, 13678; KEGG R01529; MetaNetX MNXR104083

12. transaldolase (R764), EC 2.2.1.2
   glyceraldehyde 3-phosphate + sedoheptulose 7-phosphate ⇌ D-erythrose 4-phosphate + D-fructose 6-phosphate  (cytoplasm)
   Genes: YALI1_F20914g [YALI1F20914g]
   Rhea 17053, 17054; KEGG R01827, R08575; MetaNetX MNXR112107

13. phosphofructokinase (s7p) (R637), EC 2.7.1.11
   ATP + sedoheptulose 7-phosphate → ADP + sedoheptulose 1,7-bisphosphate  (cytoplasm)
   Genes: COBRAProtein563 [YALI1D20222g]
   Rhea 31443, 31444; KEGG R01843; MetaNetX MNXR145949

Genes: YALI1_C26276g, COBRAProtein70, YALI1_B19576g, COBRAProtein359, COBRAProtein563, YALI1_B20462g, COBRAProtein609, COBRAProtein610, YALI1_C16621g, YALI1_F20914g, COBRAProtein646, YALI1_F11199g